Alternate Carbon Metabolism in Ilyobacter polytropus DSM 2926
Subsystem of KBase model GCF_000165505.1, a genome-scale metabolic model of Ilyobacter polytropus DSM 2926. It holds 5 reactions and 3 genes.
The model file names no subsystems; reactions are grouped by the subsystem or pathway that their identifiers have in BiGG, VMH, KEGG or MetaCyc, so a group may be only a fragment of its pathway.

reaction | equation | compartment | EC | gene rule | PMID
rxn00546_c0: D-Mannitol-1-phosphate:NAD+ 5-oxidoreductase | NAD + D-mannitol-1-phosphate ⇌ NADH + H+ + D-fructose-6-phosphate | cytosol | 1.1.1.17 | ILYOP_RS06320 | -
rxn08655_c0: Glycolate oxidase | Glycolate + Ubiquinone-8 ⇌ Glyoxalate + Ubiquinol-8 | cytosol | - | ILYOP_RS04995 | -
rxn08656_c0: Glycolate oxidase | Glycolate + Menaquinone 8 → Glyoxalate + Menaquinol 8 | cytosol | - | ILYOP_RS04995 | -
rxn08657_c0: Glycolate oxidase | Glycolate + 2-Demethylmenaquinone 8 → Glyoxalate + 2-Demethylmenaquinol 8 | cytosol | - | ILYOP_RS04995 | -
rxn08129_c0: Amylomaltase (maltohexaose) | Maltose + Maltohexaose ⇌ D-Glucose + Maltoheptaose | cytosol | 2.4.1.25 | ILYOP_RS07130 | -